One subsystem of AGORA2 Streptococcus mutans NV1996, a genome-scale metabolic model of Streptococcus mutans NV1996, version 2.01: 12 reactions and 3 genes.

1. adenosylcobyric acid synthase (glutamine-hydrolysing), EC 6.3.5.10
   Adenosyl cobyrinate diamide + 4 ATP + 4 L-glutamine + 4 H2O -> adenosyl-cobyric acid + 4 ADP + 4 L-glutamate + 4 H+ + 4 phosphate  (cytosol)
   Genes: WP_002290962.1

2. Cobinamide adenyltransferase, EC 2.5.1.17
   ATP + Cobinamide + H+ <-> Adenosyl cobinamide + triphosphate(5-)  (cytosol)

3. Adenosyl cobinamide kinase, EC 2.7.1.156
   Adenosyl cobinamide + ATP -> Adenosyl cobinamide phosphate + ADP + H+  (cytosol)

4. Adenosyl cobinamide phosphate guanyltransferase, EC 2.7.1.156
   Adenosyl cobinamide phosphate + GTP + H+ -> Adenosine-GDP-cobinamide + Diphosphate  (cytosol)

5. Adenosylcobalamin 5-phosphate synthase, EC 3.1.3.73
   Adenosine-GDP-cobinamide + N1-(alpha-D-ribosyl)-5,6-dimethylbenzimidazole -> Adenosylcobalamin + GMP + H+  (cytosol)

6. precorrin-8X methylmutase, EC 5.4.1.2
   cobalt-precorrin 8 <-> Cobyrinate  (cytosol)
   Genes: WP_002290836.1 or SMU77_RS08525

7. precorrin-8X methylmutase, EC 5.4.1.2
   H+ + Precorrin 8 -> Hydrogenobyrinate  (cytosol)
   Genes: WP_002290836.1 or SMU77_RS08525

8. protoporphyrinogen oxidase (anaerobic), EC 1.3.3.4
   3 Fumarate + Protoporphyrinogen IX -> Protoporphyrin + 3 Succinate  (cytosol)

9. alpha-ribazole 5-phosphate phosphatase, EC 3.1.3.-
   N1-(5-Phospho-alpha-D-ribosyl)-5,6-dimethylbenzimidazole + H2O -> phosphate + N1-(alpha-D-ribosyl)-5,6-dimethylbenzimidazole  (cytosol)

10. uroporphyrinogen methyltransferase, EC 2.1.1.107
   2 S-Adenosyl-L-methionine + Uroporphyrinogen III -> 2 S-Adenosyl-L-homocysteine + dihydrosirohydrochlorin + H+  (cytosol)

11. sirohydrochlorin dehydrogenase (NAD), EC 1.3.1.76, 2.1.1.107
   dihydrosirohydrochlorin + NAD+ -> H+ + NADH + sirohydrochlorin  (cytosol)

12. sirohydrochlorin ferrochelatase, EC 2.1.1.107, 1.3.1.76, 4.99.1.4
   Fe2+ + sirohydrochlorin -> 3 H+ + Siroheme  (cytosol)

Genes: WP_002290962.1, WP_002290836.1, SMU77_RS08525

Subsystem: Vitamin B12 metabolism